A KEGG organism pathway
Organism: Clostridium botulinum A ATCC 3502 (Prokaryotes > Bacteria > Clostridia > Clostridium)
The steps and any description are KEGG's general ones. This genome's genes are matched to them by orthology.
Only part of this genome's gene assignments is listed here.

Reactions:
L-Methionine => S-Adenosyl-L-methionine. Orthophosphate + Diphosphate + S-Adenosyl-L-methionine <=> ATP + L-Methionine + H2O (R00177, EC 2.5.1.6). Catalysed by S-adenosylmethionine synthetase: metK (CBO0168).

Name of this pathway: Biosynthesis of various plant secondary metabolites - Clostridium botulinum A ATCC 3502
KEGG pathway cbo00999
Class: Metabolism > Biosynthesis of other secondary metabolites
